Cardiolipin Biosynthesis CL(14:0/i-15:0/i-16:0/i-16:0) (SMP0203495)

Organism: Homo sapiens
Category: Metabolite Pathway / Metabolic

Description:
Cardiolipin (CL) is an important component of the inner mitochondrial membrane where it constitutes about 20% of the total lipid composition. It is essential for the optimal function of numerous enzymes that are involved in mitochondrial energy metabolism (Wikipedia). Cardiolipin biosynthesis occurs mainly in the mitochondria, but there also exists an alternative synthesis route for CDP-diacylglycerol that takes place in the endoplasmic reticulum. This second route may supplement this pathway. All membrane-localized enzymes are coloured dark green in the image. First, dihydroxyacetone phosphate (or glycerone phosphate) from glycolysis is used by the cytosolic enzyme glycerol-3-phosphate dehydrogenase [NAD(+)] to synthesize sn-glycerol 3-phosphate. Second, the mitochondrial outer membrane enzyme glycerol-3-phosphate acyltransferase esterifies an acyl-group to the sn-1 position of sn-glycerol 3-phosphate to form 1-acyl-sn-glycerol 3-phosphate (lysophosphatidic acid or LPA). Third, the enzyme 1-acyl-sn-glycerol-3-phosphate acyltransferase converts LPA into phosphatidic acid (PA or 1,2-diacyl-sn-glycerol 3-phosphate) by esterifying an acyl-group to the sn-2 position of the glycerol backbone. PA is then transferred to the inner mitochondrial membrane to continue cardiolipin synthesis. Fourth, magnesium-dependent phosphatidate cytidylyltransferase catalyzes the conversion of PA into CDP-diacylglycerol. Fifth, CDP-diacylglycerol--glycerol-3-phosphate 3-phosphatidyltransferase synthesizes phosphatidylglycerophosphate (PGP). Sixth, phosphatidylglycerophosphatase and protein-tyrosine phosphatase dephosphorylates PGP to form phosphatidylglycerol (PG). Last, cardiolipin synthase catalyzes the synthesis of cardiolipin by transferring a phosphatidyl group from a second CDP-diacylglycerol to PG. It requires a divalent metal cation cofactor.

Proteins:
Glycerol-3-phosphate dehydrogenase [NAD(+)], cytoplasmic (GPD1, P21695); 1-Acyl-sn-glycerol-3-phosphate acyltransferase epsilon (AGPAT5, Q9NUQ2); Phosphatidate cytidylyltransferase 2 (CDS2, O95674); CDP-diacylglycerol--glycerol-3-phosphate 3-phosphatidyltransferase, mitochondrial (PGS1, Q32NB8); Phosphatidylglycerophosphatase and protein-tyrosine phosphatase 1 (PTPMT1, Q8WUK0); Cardiolipin synthase (CRLS1, Q9UJA2); Glycerol-3-phosphate acyltransferase

Genes in the diagram:
GPAM

Metabolites:
CDP-DG(i-16:0/i-16:0); Coenzyme A; Cytidine monophosphate; Cytidine triphosphate; Dihydroxyacetone phosphate; Glycerol 3-phosphate; Hydrogen Ion; Isopentadecanoyl-CoA; LysoPA(14:0/0:0); NAD; NADH; PA(14:0/i-15:0); PG(16:0/16:0); Phosphate; Pyrophosphate; Tetradecanoyl-CoA ; Water

Reactions among these elements:
1. Dihydroxyacetone phosphate + NADH => Glycerol 3-phosphate + NAD; catalysed by Glycerol-3-phosphate dehydrogenase [NAD(+)], cytoplasmic (GPD1)
2. Tetradecanoyl-CoA  + Glycerol 3-phosphate => Coenzyme A + LysoPA(14:0/0:0); catalysed by Glycerol-3-phosphate acyltransferase (GPAM), glycerol-3-phosphate acyltransferase

References:
PMID 16678169, PMID 21173190, PMID 22409430, PMID 16460752, PMID 24549054, PMID 7772607, PMID 14702039, PMID 17974005